palmitate biosynthesis I (type I fatty acid synthase) in an organism or community that the file does not name
Subsystem of L_lactis_NZ9000 (DriesClose/Validation-PaRMMoSaHN), a genome-scale metabolic model of an organism or community that the file does not name. It holds 40 reactions and 9 genes.

1. Butyryl-[acyl-carrier protein]:malonyl-CoA C-acyltransferase(decarboxylating, oxoacyl- and enoyl-reducing), EC 1.3.1.9
   H+ + NADH + But-2-enoyl-[acyl-carrier protein] => NAD + Butyryl-ACP  (cytosol)
   Genes: KDHFCO_02875 or KDHFCO_09475
   KEGG R04429; MetaNetX MNXR108883

2. butyryl-[acyl-carrier protein]:malonyl-[acyl-carrier-protein] C-acyltransferase (decarboxylating), EC 2.3.1.180
   H+ + Butyryl-ACP + Malonyl-acyl-carrierprotein- => CO2 + 3-Oxohexanoyl-[acp] + ACP  (cytosol)
   Genes: KDHFCO_09245 or KDHFCO_09265 or KDHFCO_09475
   KEGG R04952; MetaNetX MNXR109245

3. (3R)-3-Hydroxyhexanoyl-[acyl-carrier-protein]:NADP+ oxidoreductase, EC 2.3.1.86
   NADP + D-3-Hydroxyhexanoyl-[acp] <=> H+ + NADPH + 3-Oxohexanoyl-[acp]  (cytosol)
   Genes: KDHFCO_09475
   KEGG R04953; MetaNetX MNXR94952

4. acetyl-CoA:[acyl-carrier-protein] S-acetyltransferase, EC 2.3.1.180
   Acetyl-CoA + ACP <=> CoA + Acetyl-ACP  (cytosol)
   Genes: KDHFCO_09265 or KDHFCO_09475
   KEGG R01624; MetaNetX MNXR95376

5. Acyl-[acyl-carrier-protein]:malonyl-[acyl-carrier-protein] C-acyltransferase (decarboxylating), EC 2.3.1.180
   H+ + Malonyl-acyl-carrierprotein- + Acetyl-ACP => CO2 + Acetoacetyl-ACP + ACP  (cytosol)
   Genes: KDHFCO_09245 or KDHFCO_09265 or KDHFCO_09475
   KEGG R04355; MetaNetX MNXR100912

6. (3R)-3-Hydroxybutanoyl-[acyl-carrier protein]:NADP+ oxidoreductase, EC 2.3.1.86
   NADP + (R)-3-Hydroxybutanoyl-[acyl-carrier protein] <=> H+ + NADPH + Acetoacetyl-ACP  (cytosol)
   Genes: KDHFCO_09475
   KEGG R04533; MetaNetX MNXR94951

7. Malonyl-CoA:[acyl-carrier-protein] S-malonyltransferase, EC 2.3.1.39
   Malonyl-CoA + ACP => CoA + Malonyl-acyl-carrierprotein-  (cytosol)
   Genes: KDHFCO_09255 or KDHFCO_09475
   KEGG R01626; MetaNetX MNXR101421

8. Octanoyl-[acyl-carrier protein]:malonyl-[acyl-carrier-protein] C-acyltransferase (decarboxylating), EC 2.3.1.180
   H+ + Octanoyl-ACP + Malonyl-acyl-carrierprotein- => CO2 + 3-oxodecanoyl-acp + ACP  (cytosol)
   Genes: KDHFCO_09245 or KDHFCO_09265 or KDHFCO_09475
   KEGG R04960; MetaNetX MNXR109251

9. (3R)-3-Hydroxydecanoyl-[acyl-carrier-protein]:NADP+ oxidoreductase, EC 2.3.1.86
   H+ + NADPH + 3-oxodecanoyl-acp => NADP + (R)-3-Hydroxydecanoyl-[acyl-carrier protein]  (cytosol)
   Genes: KDHFCO_09475
   KEGG R04534; MetaNetX MNXR94941

10. (3R)-3-Hydroxybutanoyl-[acyl-carrier-protein] hydro-lyase, EC 4.2.1.59, 4.2.1.58, 4.2.1.60, 4.2.1.61
   (R)-3-Hydroxydecanoyl-[acyl-carrier protein] <=> H2O + (2E)-Decenoyl-[acp]  (cytosol)
   Genes: KDHFCO_02870 or KDHFCO_09235 or KDHFCO_09475
   KEGG R04535; MetaNetX MNXR94876

11. Decanoyl-[acyl-carrier protein]:malonyl-CoA C-acyltransferase(decarboxylating, oxoacyl- and enoyl-reducing), EC 1.3.1.9
   H+ + NADH + (2E)-Decenoyl-[acp] => NAD + Decanoyl-ACP  (cytosol)
   Genes: KDHFCO_02875 or KDHFCO_09475
   KEGG R04961; MetaNetX MNXR109252

12. Decanoyl-[acyl-carrier protein]:malonyl-[acyl-carrier-protein] C-acyltransferase (decarboxylating), EC 2.3.1.180
   H+ + Decanoyl-ACP + Malonyl-acyl-carrierprotein- => CO2 + 3-oxododecanoyl-acp + ACP  (cytosol)
   Genes: KDHFCO_09245 or KDHFCO_09265 or KDHFCO_09475
   KEGG R04963; MetaNetX MNXR109254

13. (3R)-3-Hydroxydodecanoyl-[acyl-carrier-protein]:NADP+ oxidoreductase, EC 2.3.1.86
   NADP + D-3-Hydroxydodecanoyl-[acp] <=> H+ + NADPH + 3-oxododecanoyl-acp  (cytosol)
   Genes: KDHFCO_09475
   KEGG R04964; MetaNetX MNXR94942

14. fatty-acyl-ACP hydrolase, EC 3.1.2.14
   H2O + Decanoyl-ACP => H+ + ACP + Decanoate  (cytosol)
   KEGG R08158; MetaNetX MNXR111735

15. Decanoyl-[acyl-carrier protein]:malonyl-CoA C-acyltransferase(decarboxylating, oxoacyl- and enoyl-reducing and thioester-hydrolysing), EC 1.3.1.39, 1.3.1.10
   H+ + NADPH + (2E)-Decenoyl-[acp] => NADP + Decanoyl-ACP  (cytosol)
   Genes: KDHFCO_02875 or KDHFCO_09475
   KEGG R04962; MetaNetX MNXR109253

16. Tetradecanoyl-[acyl-carrier protein]:malonyl-[acyl-carrier-protein] C-acyltransferase (decarboxylating), EC 2.3.1.180
   H+ + Myristoyl-ACP + Malonyl-acyl-carrierprotein- => CO2 + 3-oxohexadecanoyl-acp + ACP  (cytosol)
   Genes: KDHFCO_09245 or KDHFCO_09265 or KDHFCO_09475
   KEGG R04968; MetaNetX MNXR109257

17. (3R)-3-Hydroxypalmitoyl-[acyl-carrier-protein]:NADP+ oxidoreductase, EC 2.3.1.86
   NADP + R-3-hydroxypalmitoyl-acyl-carrierprotein- <=> H+ + NADPH + 3-oxohexadecanoyl-acp  (cytosol)
   Genes: KDHFCO_09475
   KEGG R04543; MetaNetX MNXR94946

18. dodecanoyl-[acyl-carrier-protein]:malonyl-[acyl-carrier-protein] C-acyltransferase (decarboxylating), EC 2.3.1.180
   H+ + Dodecanoyl-ACP + Malonyl-acyl-carrierprotein- => CO2 + 3-oxotetradecanoyl-acp + ACP  (cytosol)
   Genes: KDHFCO_09245 or KDHFCO_09265 or KDHFCO_09475
   KEGG R04726; MetaNetX MNXR109082

19. (3R)-3-Hydroxytetradecanoyl-[acyl-carrier-protein]:NADP+ oxidoreductase, EC 2.3.1.86
   NADP + HMA <=> H+ + NADPH + 3-oxotetradecanoyl-acp  (cytosol)
   Genes: KDHFCO_09475
   KEGG R04566; MetaNetX MNXR94944

20. hexanoyl-[acyl-carrier protein]:malonyl-[acyl-carrier-protein] C-acyltransferase (decarboxylating), EC 2.3.1.180
   H+ + Hexanoyl-ACP + Malonyl-acyl-carrierprotein- => CO2 + 3-oxooctanoyl-acp + ACP  (cytosol)
   Genes: KDHFCO_09245 or KDHFCO_09265 or KDHFCO_09475
   KEGG R04957; MetaNetX MNXR109248

21. (3R)-3-Hydroxyoctanoyl-[acyl-carrier-protein]:NADP+ oxidoreductase, EC 2.3.1.86
   NADP + (R)-3-Hydroxyoctanoyl-[acyl-carrier protein] <=> H+ + NADPH + 3-oxooctanoyl-acp  (cytosol)
   Genes: KDHFCO_09475
   KEGG R04536; MetaNetX MNXR94953

22. Dodecanoyl-[acyl-carrier protein]:malonyl-CoA C-acyltransferase(decarboxylating, oxoacyl- and enoyl-reducing), EC 1.3.1.9
   H+ + NADH + (2E)-Dodecenoyl-[acp] => NAD + Dodecanoyl-ACP  (cytosol)
   Genes: KDHFCO_02875 or KDHFCO_09475
   KEGG R04724; MetaNetX MNXR109080

23. Dodecanoyl-[acyl-carrier-protein] hydrolase, EC 3.1.2.21
   H2O + Dodecanoyl-ACP => H+ + ACP + ddca  (cytosol)
   Genes: KDHFCO_08800 or KDHFCO_08985
   KEGG R04014; MetaNetX MNXR108591

24. (3R)-3-Hydroxybutanoyl-[acyl-carrier-protein] hydro-lyase, EC 4.2.1.59, 4.2.1.58, 4.2.1.60, 4.2.1.61
   D-3-Hydroxyhexanoyl-[acp] <=> H2O + (2E)-Hexenoyl-[acp]  (cytosol)
   Genes: KDHFCO_02870 or KDHFCO_09235 or KDHFCO_09475
   KEGG R04954; MetaNetX MNXR94887

25. Hexanoyl-[acyl-carrier protein]:malonyl-CoA C-acyltransferase(decarboxylating, oxoacyl- and enoyl-reducing), EC 1.3.1.9
   H+ + NADH + (2E)-Hexenoyl-[acp] => NAD + Hexanoyl-ACP  (cytosol)
   Genes: KDHFCO_02875 or KDHFCO_09475
   KEGG R04955; MetaNetX MNXR109246

26. Hexanoyl-[acyl-carrier protein]:oxoacyl- and enoyl-reducing and thioester-hydrolysing), EC 1.3.1.10, 1.3.1.104, 1.3.1.39
   H+ + NADPH + (2E)-Hexenoyl-[acp] => NADP + Hexanoyl-ACP  (cytosol)
   Genes: KDHFCO_02875 or KDHFCO_09475
   KEGG R04956; MetaNetX MNXR109247

27. (3R)-3-Hydroxypalmitoyl-[acyl-carrier-protein] hydro-lyase, EC 4.2.1.59, 4.2.1.58, 4.2.1.60, 4.2.1.61
   R-3-hydroxypalmitoyl-acyl-carrierprotein- <=> H2O + (2E)-Hexadecenoyl-[acp]  (cytosol)
   Genes: KDHFCO_02870 or KDHFCO_09235 or KDHFCO_09475
   KEGG R04544; MetaNetX MNXR94881

28. Hexadecanoyl-[acyl-carrier protein]:malonyl-CoA C-acyltransferase(decarboxylating, oxoacyl- and enoyl-reducing), EC 1.3.1.9
   H+ + NADH + (2E)-Hexadecenoyl-[acp] => NAD + hexadecanoyl-acp  (cytosol)
   Genes: KDHFCO_02875 or KDHFCO_09475
   KEGG R04969; MetaNetX MNXR109258

29. Hexadecanoyl-[acyl-carrier protein:malonyl-CoA C-acyltransferase(decarboxylating, oxoacyl- and enoyl-reducing and thioester-hydrolysing), EC 1.3.1.39, 1.3.1.10
   H+ + NADPH + (2E)-Hexadecenoyl-[acp] => NADP + hexadecanoyl-acp  (cytosol)
   Genes: KDHFCO_02875 or KDHFCO_09475
   KEGG R04970; MetaNetX MNXR109259

30. (3R)-3-Hydroxybutanoyl-[acyl-carrier-protein] hydro-lyase, EC 4.2.1.59, 4.2.1.58, 4.2.1.60, 4.2.1.61
   (R)-3-Hydroxyoctanoyl-[acyl-carrier protein] => H2O + (2E)-Octenoyl-[acp]  (cytosol)
   Genes: KDHFCO_02870 or KDHFCO_09235 or KDHFCO_09475
   KEGG R04537; MetaNetX MNXR94888

31. Octanoyl-[acyl-carrier protein]:malonyl-CoA C-acyltransferase(decarboxylating, oxoacyl- and enoyl-reducing), EC 1.3.1.9
   H+ + NADH + (2E)-Octenoyl-[acp] => NAD + Octanoyl-ACP  (cytosol)
   Genes: KDHFCO_02875 or KDHFCO_09475
   KEGG R04958; MetaNetX MNXR109249

32. fatty-acyl-ACP hydrolase, EC 3.1.2.14
   H2O + Octanoyl-ACP => H+ + ACP + octanoate  (cytosol)
   KEGG R08157; MetaNetX MNXR111734

33. Octanoyl-[acyl-carrier protein]:malonyl-CoA C-acyltransferase(decarboxylating, oxoacyl- and enoyl-reducing and thioester-hydrolysing), EC 1.3.1.10, 1.3.1.104, 1.3.1.39
   H+ + NADPH + (2E)-Octenoyl-[acp] => NADP + Octanoyl-ACP  (cytosol)
   Genes: KDHFCO_02875 or KDHFCO_09475
   KEGG R04959; MetaNetX MNXR109250

34. (3R)-3-Hydroxypalmitoyl-[acyl-carrier-protein] hydro-lyase, EC 4.2.1.59, 4.2.1.58, 4.2.1.60, 4.2.1.61
   HMA <=> H2O + (2E)-Tetradecenoyl-[acp]  (cytosol)
   Genes: KDHFCO_02870 or KDHFCO_09235 or KDHFCO_09475
   KEGG R04568; MetaNetX MNXR94879

35. Tetradecanoyl-[acyl-carrier protein]:malonyl-CoA C-acyltransferase(decarboxylating, oxoacyl- and enoyl-reducing), EC 1.3.1.9
   H+ + NADH + (2E)-Tetradecenoyl-[acp] => NAD + Myristoyl-ACP  (cytosol)
   Genes: KDHFCO_02875 or KDHFCO_09475
   KEGG R04966; MetaNetX MNXR109255

36. fatty-acyl-ACP hydrolase, EC 3.1.2.14
   H2O + Myristoyl-ACP => H+ + ACP + Myristic acid  (cytosol)
   KEGG R08159; MetaNetX MNXR111736

37. Tetradecanoyl-[acyl-carrier protein]:malonyl-CoA C-acyltransferase(decarboxylating, oxoacyl- and enoyl-reducing and thioester-hydrolysing), EC 1.3.1.39, 1.3.1.10
   H+ + NADPH + (2E)-Tetradecenoyl-[acp] => NADP + Myristoyl-ACP  (cytosol)
   Genes: KDHFCO_02875 or KDHFCO_09475
   KEGG R04967; MetaNetX MNXR109256

38. Dodecanoyl-[acyl-carrier protein]: malonyl-CoA C-acyltransferase(decarboxylating, oxoacyl- and enoyl-reducing and thioester-hydrolysing), EC 1.3.1.10, 1.3.1.104, 1.3.1.39
   H+ + NADPH + (2E)-Dodecenoyl-[acp] => NADP + Dodecanoyl-ACP  (cytosol)
   Genes: KDHFCO_02875 or KDHFCO_09475
   KEGG R04725; MetaNetX MNXR109081

39. fatty-acyl-ACP hydrolase, EC 3.1.2.14
   H2O + Octadecanoyl-ACP => H+ + ACP + ocdca  (cytosol)

40. RXN-9548, EC 3.1.2.14
   H2O + Stearoyl-[acyl-carrier protein] => H+ + ACP + ocdca  (cytosol)